One subsystem of AGORA2 Acinetobacter baumannii 6014059, a genome-scale metabolic model of Acinetobacter baumannii 6014059, version 2.01: 3 reactions and 4 genes.

1. D-Fructose 1-Phosphate D-Glyceraldehyde-3-Phosphate-Lyase, EC 4.1.2.13
   D-Fructose 1-phosphate <-> Dihydroxyacetone phosphate + D-Glyceraldehyde  (cytosol)
   Genes: Acinetobacter_baumannii_6014059__.RAST.CDS.305

2. Phosphomannomutase, EC 5.4.2.8
   D-Mannose 1-phosphate <-> D-Mannose 6-phosphate  (cytosol)
   Genes: Acinetobacter_baumannii_6014059__.RAST.CDS.2899 or Acinetobacter_baumannii_6014059__.RAST.CDS.1656

3. Mannose-6-Phosphate Isomerase, EC 5.3.1.8
   D-Mannose 6-phosphate <-> D-Fructose 6-phosphate  (cytosol)
   Genes: Acinetobacter_baumannii_6014059__.RAST.CDS.466

Subsystem: Fructose and mannose metabolism